One subsystem of Lactobacillus lindneri DSM 20690 = JCM 11027 strain DSM 20690 (Tjmoutinho/Lactobacillus), a genome-scale metabolic model of Fructilactobacillus lindneri DSM 20690 = JCM 11027: 3 reactions and 5 genes.
The model file names no subsystems; reactions are grouped by the subsystem or pathway that their identifiers have in BiGG, VMH, KEGG or MetaCyc, so a group may be only a fragment of its pathway.

- NAD + Glycine + Tetrahydrofolate <=> NADH + CO2 + NH3 + 5-10-Methylenetetrahydrofolate in the cytosol. glycine synthase (EC 1.4.4.2, 1.8.1.4, 2.1.2.10), encoded by 1122148_._7_._peg_._805.
- CO2 + 2-Hydroxy-3-oxoadipate <=> 2-Oxoglutarate + Glyoxalate + H+ in the cytosol. 2-oxoglutarate:glyoxylate succinaldehydetransferase (decarboxylating) (EC 2.2.1.5), encoded by 1122148_._7_._peg_._308 or 1122148_._7_._peg_._309.
- H+ + Hydroxypyruvate <=> CO2 + Glycolaldehyde in the cytosol. hydroxypyruvate carboxy-lyase (glycolaldehyde-forming) (EC 4.1.1.40), encoded by 1122148_._7_._peg_._502 or 1122148_._7_._peg_._503.

Genes: 1122148_._7_._peg_._805, 1122148_._7_._peg_._308, 1122148_._7_._peg_._309, 1122148_._7_._peg_._502, 1122148_._7_._peg_._503

Subsystem: Glyoxylate and dicarboxylate metabolism